AC (cumbof/muODE): pyruvate fermentation to acetoin III
Organism: an organism or community that the file does not name
3 reactions and 5 genes.

1. pyruvate:thiamin diphosphate acetaldehydetransferase (decarboxylating), EC 2.2.1.6
   H+ + Pyruvate + TPP → CO2 + 2-Hydroxyethyl-ThPP  (cytosol)
   Genes: (CP102254_1_1445 or CP102254_1_1988 or CP102254_1_2112) and CP102254_1_1758 and CP102254_1_1759

2. 4-Methyl-2-oxopentanoate decarboxylase, EC 4.1.1.72
   H+ + 4MOP → CO2 + 3-Methylbutanal  (cytosol)

3. pyruvate decarboxylase (acetoin-forming)
   H+ + Pyruvate + Acetaldehyde → CO2 + ACTN  (cytosol)
   Genes: CP102254_1_2112

Genes: CP102254_1_1445, CP102254_1_1988, CP102254_1_2112, CP102254_1_1758, CP102254_1_1759